One subsystem of Arnold2014_WT_Cntl_Loopless_Cyclic_D0 (HAHerrmann/FluxSamplingCol0Fum2), a genome-scale metabolic model of Arabidopsis thaliana: 6 reactions and 14 genes.

1. 2-IPM synthase, EC 2.3.3.13
   Acetyl-Coenzyme A + H2O, water + 3-Methyl-2-oxobutanoate -> CoA + 2-Isopropylmalate + H+, proton  (chloroplast)
   Genes: 2*(MAML-4) or 4*(IMS1) Closed in the default model.

2. 3-IPM dehydratase, EC 4.2.1.33
   2-Isopropylmalate -> H2O, water + 2-Isopropylmaleate  (chloroplast)
   Genes: (AT2G43090 or IPMI2 or IPMI1) and IIL1 Closed in the default model.

3. 3-IPM dehydratase, EC 4.2.1.33
   H2O, water + 2-Isopropylmaleate -> 3-Isopropylmalate  (chloroplast)
   Genes: (AT2G43090 or IPMI2 or IPMI1) and IIL1 Closed in the default model.

4. 3-IPM dehydrogenase, EC 1.1.1.85
   NAD+ + 3-Isopropylmalate -> 2-Isopropyl-3-oxosuccinate + NADH + H+, proton  (chloroplast)
   Genes: IMD2 or IMD1 or IMD3 Closed in the default model.

5. spontaneous
   2-Isopropyl-3-oxosuccinate + H+, proton -> 4-Methyl-2-oxopentanoate + CO2, carbon dioxide  (chloroplast) Closed in the default model.

6. B.-chain-aa transaminase, EC 2.6.1.42
   4-Methyl-2-oxopentanoate + Glutamate -> alpha-Ketoglutarate, 2-Oxoglutarate + Leucine  (chloroplast)
   Genes: BCAT3 or BCAT-2 or ATBCAT-5 Closed in the default model.

Genes: 2*, MAML-4, 4*, IMS1, AT2G43090, IPMI2, IPMI1, IIL1, IMD2, IMD1, IMD3, BCAT3, BCAT-2, ATBCAT-5

Subsystem: leucine synthesis